iCH360red (marco-corrao/iCH360): Purine and Pyrimidine Biosynthesis
Organism: Escherichia coli str. K-12 substr. MG1655
22 reactions and 19 genes.
The model file names no subsystems; reactions are grouped by the subsystem or pathway that their identifiers have in BiGG, VMH, KEGG or MetaCyc, so a group may be only a fragment of its pathway.

1. Dihydroorotase (DHORTS), EC 3.5.2.3
   (S)-Dihydroorotate + H2O <-> N-Carbamoyl-L-aspartate + H+  (cytosol)
   Genes: pyrC

2. Orotidine-5'-phosphate decarboxylase (OMPDC), EC 4.1.1.23
   H+ + Orotidine 5'-phosphate -> CO2 + UMP  (cytosol)
   Genes: pyrF

3. Dihydroorotic acid (menaquinone-8) (DHORD5)
   (S)-Dihydroorotate + Menaquinone 8 -> Menaquinol 8 + Orotate  (cytosol)
   Genes: pyrD

4. Orotate phosphoribosyltransferase (ORPT), EC 2.4.2.10
   Orotidine 5'-phosphate + Diphosphate <-> Orotate + 5-Phospho-alpha-D-ribose 1-diphosphate  (cytosol)
   Genes: pyrE

5. Glutamine phosphoribosyldiphosphate amidotransferase (GLUPRT), EC 2.4.2.14
   L-Glutamine + H2O + 5-Phospho-alpha-D-ribose 1-diphosphate -> L-Glutamate + Diphosphate + 5-Phospho-beta-D-ribosylamine  (cytosol)
   Genes: purF

6. Phosphoribosylglycinamide synthase (PRAGSr), EC 6.3.4.13
   ATP + Glycine + 5-Phospho-beta-D-ribosylamine <-> ADP + N1-(5-Phospho-D-ribosyl)glycinamide + H+ + Phosphate  (cytosol)
   Genes: purD

7. Phosphoribosylglycinamide formyltransferase (GARFT), EC 2.1.2.2
   10-Formyltetrahydrofolate + N1-(5-Phospho-D-ribosyl)glycinamide <-> N2-Formyl-N1-(5-phospho-D-ribosyl)glycinamide + H+ + 5,6,7,8-Tetrahydrofolate  (cytosol)
   Genes: purN

8. Phosphoribosylformylglycinamidine synthase (PRFGS), EC 6.3.5.3
   ATP + N2-Formyl-N1-(5-phospho-D-ribosyl)glycinamide + L-Glutamine + H2O -> ADP + 2-(Formamido)-N1-(5-phospho-D-ribosyl)acetamidine + L-Glutamate + H+ + Phosphate  (cytosol)
   Genes: purL

9. Phosphoribosylaminoimidazole synthase (PRAIS), EC 6.3.3.1
   ATP + 2-(Formamido)-N1-(5-phospho-D-ribosyl)acetamidine -> ADP + 5-amino-1-(5-phospho-D-ribosyl)imidazole + 2 H+ + Phosphate  (cytosol)
   Genes: purM

10. Phosphoribosylaminoimidazole carboxylase (AIRC2), EC 6.3.4.18
   5-amino-1-(5-phospho-D-ribosyl)imidazole + ATP + Bicarbonate -> 5-phosphoribosyl-5-carboxyaminoimidazole + ADP + H+ + Phosphate  (cytosol)
   Genes: purK

11. Phosphoribosylaminoimidazole carboxylase (mutase rxn) (AIRC3), EC 5.4.99.18
   5-amino-1-(5-phospho-D-ribosyl)imidazole-4-carboxylate <-> 5-phosphoribosyl-5-carboxyaminoimidazole  (cytosol)
   Genes: purE

12. Phosphoribosylaminoimidazolecarboxamide formyltransferase (AICART), EC 2.1.2.3
   10-Formyltetrahydrofolate + 5-Amino-1-(5-Phospho-D-ribosyl)imidazole-4-carboxamide <-> 5-Formamido-1-(5-phospho-D-ribosyl)imidazole-4-carboxamide + 5,6,7,8-Tetrahydrofolate  (cytosol)
   Genes: purH

13. IMP cyclohydrolase (IMPC), EC 2.1.2.3, 3.5.4.10
   H2O + IMP <-> 5-Formamido-1-(5-phospho-D-ribosyl)imidazole-4-carboxamide  (cytosol)
   Genes: purH

14. IMP dehydrogenase (IMPD), EC 1.1.1.205
   H2O + IMP + NAD+ -> H+ + NADH + Xanthosine 5'-phosphate  (cytosol)
   Genes: guaB

15. GMP synthase (GMPS2), EC 6.3.5.2
   ATP + L-Glutamine + H2O + Xanthosine 5'-phosphate -> AMP + L-Glutamate + GMP + 2 H+ + Diphosphate  (cytosol)
   Genes: guaA

16. Dihydoorotic acid dehydrogenase (quinone8) (DHORD2)
   (S)-Dihydroorotate + Ubiquinone-8 -> Orotate + Ubiquinol-8  (cytosol)
   Genes: pyrD

17. CTP synthase (glutamine) (CTPS2), EC 6.3.4.2
   ATP + L-Glutamine + H2O + UTP -> ADP + CTP + L-Glutamate + 2 H+ + Phosphate  (cytosol)
   Genes: pyrG

18. Adenylosuccinate synthase (ADSS), EC 6.3.4.4
   L-Aspartate + GTP + IMP -> N6-(1,2-Dicarboxyethyl)-AMP + GDP + 2 H+ + Phosphate  (cytosol)
   Genes: purA

19. Adenylsuccinate lyase (ADSL1r), EC 4.3.2.2
   N6-(1,2-Dicarboxyethyl)-AMP <-> AMP + Fumarate  (cytosol)
   Genes: purB

20. Adenylosuccinate lyase (ADSL2r), EC 4.3.2.2
   (S)-2-[5-Amino-1-(5-phospho-D-ribosyl)imidazole-4-carboxamido]succinate <-> 5-Amino-1-(5-Phospho-D-ribosyl)imidazole-4-carboxamide + Fumarate  (cytosol)
   Genes: purB

21. Aspartate carbamoyltransferase (ASPCT), EC 2.1.3.2
   L-Aspartate + Carbamoyl phosphate -> N-Carbamoyl-L-aspartate + H+ + Phosphate  (cytosol)
   Genes: pyrB

22. Phosphoribosylaminoimidazolesuccinocarboxamide synthase (PRASCSi), EC 6.3.2.6
   5-amino-1-(5-phospho-D-ribosyl)imidazole-4-carboxylate + L-Aspartate + ATP -> (S)-2-[5-Amino-1-(5-phospho-D-ribosyl)imidazole-4-carboxamido]succinate + ADP + H+ + Phosphate  (cytosol)
   Genes: purC

Genes: pyrC, pyrF, pyrD, pyrE, purH, guaB, purE, purB, pyrG, purA, pyrB, guaA, purF, purN, purD, purL, purK, purC, purM